# De Novo Triacylglycerol Biosynthesis TG(20:2(11Z,14Z)/20:3(8Z,11Z,14Z)/20:4(8Z,11Z,14Z,17Z)) (SMP0067755, PW068765)

Organism: Mus musculus
Category: Metabolic

## Summary
A triglyceride (TG, triacylglycerol, TAG, or triacylglyceride) is an ester derived from glycerol and three fatty acids. Triglycerides are the main constituents of body fat in humans and other animals, as well as vegetable fat. They are also present in the blood to enable the bidirectional transference of adipose fat and blood glucose from the liver, and are a major component of human skin oils (Wikipedia). De novo biosynthesis of triglycerides is also known as the phosphatidic acid pathway, and it is mainly associated with the liver and adipose tissue. All membrane-localized enzymes are coloured dark green in the image. First, dihydroxyacetone phosphate (or glycerone phosphate) from glycolysis is used by the cytosolic enzyme glycerol-3-phosphate dehydrogenase [NAD(+)] to synthesize sn-glycerol 3-phosphate. Second, the mitochondrial outer membrane enzyme glycerol-3-phosphate acyltransferase esterifies an acyl-group to the sn-1 position of sn-glycerol 3-phosphate to form 1-acyl-sn-glycerol 3-phosphate (lysophosphatidic acid or LPA). The next three steps are localized to the endoplasmic reticulum membrane. The enzyme 1-acyl-sn-glycerol-3-phosphate acyltransferase converts LPA into phosphatidic acid (1,2-diacyl-sn-glycerol 3-phosphate) by esterifying an acyl-group to the sn-2 position of the glycerol backbone. Next, magnesium-dependent phosphatidate phosphatase catalyzes the conversion of phosphatidic acid into diacylglycerol. Last, the enzyme diacylglycerol O-acyltransferase synthesizes triacylglycerol from diacylglycerol and a fatty acyl-CoA.

## Proteins
Diacylglycerol O-acyltransferase 1 (Dgat1, Q9Z2A7); Glycerol-3-phosphate acyltransferase 1, mitochondrial (Gpam, Q61586); Phosphatidate phosphatase LPIN1 (Lpin1, Q91ZP3); 1-acyl-sn-glycerol-3-phosphate acyltransferase beta (Agpat2, Q8K3K7); Glycerol-3-phosphate dehydrogenase [NAD(+)], cytoplasmic (Gpd1, P13707)

## Metabolites
Coenzyme A; DG(20:2(11Z,14Z)/20:3(8Z,11Z,14Z)/0:0); Dihomo-gamma-Linolenoyl-CoA; Dihydroxyacetone phosphate; Eicosadienoyl-CoA; Eicosatetraenoyl-CoA; Glycerol 3-phosphate; Hydrogen Ion; LPA(20:2(11Z,14Z)/0:0); NAD; NADH; PA(20:2(11Z,14Z)/20:3(8Z,11Z,14Z)); Phosphate; TG(20:2(11Z,14Z)/20:3(8Z,11Z,14Z)/20:4(8Z,11Z,14Z,17Z)); Water

## Reactions and transport
1. NADH + Dihydroxyacetone phosphate + Hydrogen Ion => NAD + Glycerol 3-phosphate; catalysed by Glycerol-3-phosphate dehydrogenase [NAD(+)], cytoplasmic (Gpd1)
2. Eicosadienoyl-CoA + Glycerol 3-phosphate => Coenzyme A + LPA(20:2(11Z,14Z)/0:0); catalysed by Glycerol-3-phosphate acyltransferase 1, mitochondrial (Gpam)
3. Transport: LPA(20:2(11Z,14Z)/0:0) [Mitochondrial Outer Membrane] => LPA(20:2(11Z,14Z)/0:0) [Endoplasmic Reticulum Membrane]
4. Dihomo-gamma-Linolenoyl-CoA + LPA(20:2(11Z,14Z)/0:0) => Coenzyme A + PA(20:2(11Z,14Z)/20:3(8Z,11Z,14Z)); catalysed by 1-acyl-sn-glycerol-3-phosphate acyltransferase beta (Agpat2)
5. Water + PA(20:2(11Z,14Z)/20:3(8Z,11Z,14Z)) => DG(20:2(11Z,14Z)/20:3(8Z,11Z,14Z)/0:0) + Phosphate; catalysed by Phosphatidate phosphatase LPIN1 (Lpin1)
6. DG(20:2(11Z,14Z)/20:3(8Z,11Z,14Z)/0:0) + Eicosatetraenoyl-CoA => Coenzyme A + TG(20:2(11Z,14Z)/20:3(8Z,11Z,14Z)/20:4(8Z,11Z,14Z,17Z)); catalysed by Diacylglycerol O-acyltransferase 1 (Dgat1)

## Linked pathways
Glycolysis via Dihydroxyacetone phosphate